A KEGG organism pathway
Organism: Acidaminococcus fermentans (Prokaryotes > Bacteria > other Bacillota > Acidaminococcus) (part 2 of 5)
Genes are placed on KEGG's reference pathway by orthology. The organism may not use every step.

Reaction sequence 19
1. D-Glucose 1-phosphate <=> dTDP-glucose. dTTP + D-Glucose 1-phosphate <=> Diphosphate + dTDP-glucose (R02328, EC 2.7.7.24). Catalysed by glucose-1-phosphate thymidylyltransferase: Acfer_0576.
2. dTDP-glucose <=> dTDP-4-oxo-6-deoxy-D-glucose. dTDP-glucose <=> dTDP-4-oxo-6-deoxy-D-glucose + H2O (R06513, EC 4.2.1.46). Catalysed by dTDP-glucose 4,6-dehydratase: Acfer_0578.
3. dTDP-4-oxo-6-deoxy-D-glucose <=> dTDP-4-dehydro-beta-L-rhamnose (R06514, EC 5.1.3.13). Catalysed by dTDP-4-dehydrorhamnose 3,5-epimerase: Acfer_0580.
4. dTDP-4-dehydro-beta-L-rhamnose <=> dTDP-L-rhamnose. dTDP-L-rhamnose + NADP+ <=> dTDP-4-dehydro-beta-L-rhamnose + NADPH + H+ (R02777, EC 1.1.1.133). Catalysed by dTDP-4-dehydrorhamnose reductase: Acfer_0579.

Reaction sequence 20 (genes listed for only part of it)
1. D-Glucose 1-phosphate <=> UDP-glucose. UTP + D-Glucose 1-phosphate <=> Diphosphate + UDP-glucose (R00289, EC 2.7.7.9). Catalysed by UTP--glucose-1-phosphate uridylyltransferase: Acfer_1443.
2. UDP-glucose <=> Amylose. Reaction R00292. No gene is listed for this step.
3. From the substrate of step 1: D-Glucose 1-phosphate <=> ADP-glucose. ATP + D-Glucose 1-phosphate <=> Diphosphate + ADP-glucose (R00948, EC 2.7.7.27). Catalysed by glucose-1-phosphate adenylyltransferase: Acfer_0400, Acfer_0401.
4. ADP-glucose <=> Amylose. ADP-glucose + Amylose <=> ADP + Amylose (R02421, EC 2.4.1.21). Catalysed by starch synthase: Acfer_0404.
5. Amylose <=> Starch (R02110, EC 2.4.1.18). Catalysed by 1,4-alpha-glucan branching enzyme: Acfer_0403.

Reaction sequence 21
1. 5-(2-Hydroxyethyl)-4-methylthiazole <=> 4-Methyl-5-(2-phosphooxyethyl)thiazole. ATP + 5-(2-Hydroxyethyl)-4-methylthiazole <=> ADP + 4-Methyl-5-(2-phosphooxyethyl)thiazole (R04448, EC 2.7.1.50). Catalysed by hydroxyethylthiazole kinase: Acfer_0804.
2. New starting compound: 4-Amino-5-hydroxymethyl-2-methylpyrimidine <=> 4-Amino-2-methyl-5-(phosphooxymethyl)pyrimidine. ATP + 4-Amino-5-hydroxymethyl-2-methylpyrimidine <=> ADP + 4-Amino-2-methyl-5-(phosphooxymethyl)pyrimidine (R03471, EC 2.7.1.49). Catalysed by hydroxymethylpyrimidine/phosphomethylpyrimidine kinase: Acfer_0462.
3. 4-Amino-2-methyl-5-(phosphooxymethyl)pyrimidine <=> 4-Amino-5-hydroxymethyl-2-methylpyrimidine diphosphate. ATP + 4-Amino-2-methyl-5-(phosphooxymethyl)pyrimidine <=> ADP + 4-Amino-5-hydroxymethyl-2-methylpyrimidine diphosphate (R04509, EC 2.7.4.7). Catalysed by hydroxymethylpyrimidine/phosphomethylpyrimidine kinase: Acfer_0462.
4. 4-Amino-5-hydroxymethyl-2-methylpyrimidine diphosphate + 4-Methyl-5-(2-phosphooxyethyl)thiazole <=> Thiamin monophosphate. 4-Amino-5-hydroxymethyl-2-methylpyrimidine diphosphate + 4-Methyl-5-(2-phosphooxyethyl)thiazole <=> Diphosphate + Thiamin monophosphate (R03223, EC 2.5.1.3). Catalysed by thiamine-phosphate pyrophosphorylase: Acfer_0463.

Reaction sequence 22
1. Chorismate <=> Prephenate (R01715, EC 5.4.99.5). Catalysed by chorismate mutase: Acfer_1234; chorismate mutase / prephenate dehydratase: Acfer_1608.
2. Prephenate <=> Phenylpyruvate. Prephenate <=> Phenylpyruvate + H2O + CO2 (R01373, EC 4.2.1.51). Catalysed by chorismate mutase / prephenate dehydratase: Acfer_1608.
3. Phenylpyruvate <=> L-Phenylalanine. L-Phenylalanine + 2-Oxoglutarate <=> Phenylpyruvate + L-Glutamate (R00694, EC 2.6.1.1, 2.6.1.57, 2.6.1.9). Catalysed by aspartate aminotransferase: Acfer_0482; histidinol-phosphate aminotransferase: Acfer_0918; aromatic-amino-acid transaminase: Acfer_0480; aspartate aminotransferase: Acfer_0715.

Reaction sequence 23
1. Chorismate <=> Prephenate. Reaction R01715 (Acfer_1234, Acfer_1608), as in step 1 of reaction sequence 22.
2. Prephenate <=> 3-(4-Hydroxyphenyl)pyruvate. Prephenate + NAD+ <=> 3-(4-Hydroxyphenyl)pyruvate + CO2 + NADH + H+ (R01728, EC 1.3.1.12). Catalysed by prephenate dehydrogenase: Acfer_1612.
3. 3-(4-Hydroxyphenyl)pyruvate <=> L-Tyrosine. L-Tyrosine + 2-Oxoglutarate <=> 3-(4-Hydroxyphenyl)pyruvate + L-Glutamate (R00734, EC 2.6.1.1, 2.6.1.57, 2.6.1.9). Catalysed by aspartate aminotransferase: Acfer_0482; histidinol-phosphate aminotransferase: Acfer_0918; aromatic-amino-acid transaminase: Acfer_0480; aspartate aminotransferase: Acfer_0715.

Reaction sequence 24
1. Dimethylallyl diphosphate + Isopentenyl diphosphate <=> Geranyl diphosphate. Dimethylallyl diphosphate + Isopentenyl diphosphate <=> Diphosphate + Geranyl diphosphate (R01658, EC 2.5.1.1). Catalysed by geranylgeranyl diphosphate synthase, type II: Acfer_0850.
2. Geranyl diphosphate + Isopentenyl diphosphate <=> trans,trans-Farnesyl diphosphate. Geranyl diphosphate + Isopentenyl diphosphate <=> Diphosphate + trans,trans-Farnesyl diphosphate (R02003, EC 2.5.1.10). Catalysed by geranylgeranyl diphosphate synthase, type II: Acfer_0850.
3. trans,trans-Farnesyl diphosphate + Isopentenyl diphosphate <=> Geranylgeranyl diphosphate. trans,trans-Farnesyl diphosphate + Isopentenyl diphosphate <=> Diphosphate + Geranylgeranyl diphosphate (R02061, EC 2.5.1.29). Catalysed by geranylgeranyl diphosphate synthase, type II: Acfer_0850.

Reaction sequence 25
1. L-Glutamate <=> L-Glutamyl 5-phosphate. ATP + L-Glutamate <=> ADP + L-Glutamyl 5-phosphate (R00239, EC 2.7.2.11). Catalysed by glutamate 5-kinase: Acfer_0228.
2. L-Glutamyl 5-phosphate <=> L-Glutamate 5-semialdehyde. L-Glutamate 5-semialdehyde + Orthophosphate + NADP+ <=> L-Glutamyl 5-phosphate + NADPH + H+ (R03313, EC 1.2.1.41). Catalysed by glutamate-5-semialdehyde dehydrogenase: Acfer_0229.
3. L-Glutamate 5-semialdehyde <=> (S)-1-Pyrroline-5-carboxylate. L-Glutamate 5-semialdehyde <=> (S)-1-Pyrroline-5-carboxylate + H2O (R03314). Non-enzymatic.
4. (S)-1-Pyrroline-5-carboxylate <=> L-Proline. L-Proline + NADP+ <=> (S)-1-Pyrroline-5-carboxylate + NADPH + H+ (R01251, EC 1.5.1.2). Catalysed by pyrroline-5-carboxylate reductase: Acfer_0981.

Reaction sequence 26
1. Phosphatidate <=> CDP-diacylglycerol. CTP + Phosphatidate <=> Diphosphate + CDP-diacylglycerol (R01799, EC 2.7.7.41). Catalysed by phosphatidate cytidylyltransferase: Acfer_1376.
2. CDP-diacylglycerol <=> Phosphatidylserine. CDP-diacylglycerol + L-Serine <=> CMP + Phosphatidylserine (R01800, EC 2.7.8.8). Catalysed by CDP-diacylglycerol---serine O-phosphatidyltransferase: Acfer_0770.
3. Phosphatidylserine <=> Phosphatidylethanolamine. Phosphatidylserine <=> Phosphatidylethanolamine + CO2 (R02055, EC 4.1.1.65). Catalysed by phosphatidylserine decarboxylase: Acfer_0769.

Reaction sequence 27
1. Carbamoyl phosphate + L-Ornithine <=> L-Citrulline. Carbamoyl phosphate + L-Ornithine <=> Orthophosphate + L-Citrulline (R01398, EC 2.1.3.3). Catalysed by ornithine carbamoyltransferase: Acfer_0597.
2. L-Citrulline + L-Aspartate <=> N-(L-Arginino)succinate. ATP + L-Citrulline + L-Aspartate <=> AMP + Diphosphate + N-(L-Arginino)succinate (R01954, EC 6.3.4.5). Catalysed by argininosuccinate synthase: Acfer_0598.
3. N-(L-Arginino)succinate <=> L-Arginine + Fumarate. N-(L-Arginino)succinate <=> Fumarate + L-Arginine (R01086, EC 4.3.2.1). Catalysed by argininosuccinate lyase: Acfer_0599.

Reaction sequence 28
1. L-Serine <=> O-Acetyl-L-serine. L-Serine + Acetyl-CoA <=> O-Acetyl-L-serine + CoA (R00586, EC 2.3.1.30). Catalysed by serine O-acetyltransferase: Acfer_0572, Acfer_1796.
2. O-Acetyl-L-serine + Hydrogen sulfide <=> L-Cysteine. O-Acetyl-L-serine + Hydrogen sulfide <=> L-Cysteine + Acetate (R00897, EC 2.5.1.47). Catalysed by cysteine synthase: Acfer_1797.

Reaction sequence 29
1. Acetyl-CoA <=> Acetyl phosphate. Acetyl-CoA + Orthophosphate <=> CoA + Acetyl phosphate (R00230, EC 2.3.1.8). Catalysed by phosphate acetyltransferase: Acfer_1471.
2. Acetyl phosphate <=> Acetate. ATP + Acetate <=> ADP + Acetyl phosphate (R00315, EC 2.7.2.1). Catalysed by acetate kinase: Acfer_1400.

Reaction sequence 30
1. UDP-glucose <=> UDP-glucuronate. UDP-glucose + H2O + 2 NAD+ <=> UDP-glucuronate + 2 NADH + 2 H+ (R00286, EC 1.1.1.22). Catalysed by UDPglucose 6-dehydrogenase: Acfer_0499, Acfer_0569.
2. UDP-glucuronate <=> UDP-D-galacturonate (R01385, EC 5.1.3.6). Catalysed by UDP-glucuronate 4-epimerase: Acfer_0500.

Reaction sequence 31
1. UDP-glucose <=> UDP-alpha-D-galactose (R00291, EC 5.1.3.2). Catalysed by UDP-glucose 4-epimerase: Acfer_1022, Acfer_1941.
2. UDP-alpha-D-galactose <=> UDP-alpha-D-galactofuranose (R00505, EC 5.4.99.9). Catalysed by UDP-galactopyranose mutase: Acfer_0731.

Reaction sequence 32 (genes listed for only part of it)
1. GTP <=> Formamidopyrimidine nucleoside triphosphate. Reaction R00428 (Acfer_1226), as in step 1 of reaction sequence 6.
2. Formamidopyrimidine nucleoside triphosphate <=> 2,5-Diaminopyrimidine nucleoside triphosphate. Reaction R05046 (Acfer_1226), as in step 2 of reaction sequence 6.
3. 2,5-Diaminopyrimidine nucleoside triphosphate <=> 2,5-Diamino-6-(5'-triphosphoryl-3',4'-trihydroxy-2'-oxopentyl)-amino-4-oxopyrimidine. Reaction R05048 (Acfer_1226), as in step 3 of reaction sequence 6.
4. 2,5-Diamino-6-(5'-triphosphoryl-3',4'-trihydroxy-2'-oxopentyl)-amino-4-oxopyrimidine <=> 7,8-Dihydroneopterin 3'-triphosphate. Reaction R04639 (Acfer_1226), as in step 4 of reaction sequence 6.
5. 7,8-Dihydroneopterin 3'-triphosphate <=> Dihydroneopterin phosphate. Reaction R04638. No gene is listed for this step.
6. Dihydroneopterin phosphate <=> 7,8-Dihydroneopterin. Reaction R04621. No gene is listed for this step.
- Alternative to steps 5-6: 7,8-Dihydroneopterin 3'-triphosphate <=> 7,8-Dihydroneopterin. 7,8-Dihydroneopterin 3'-triphosphate + 3 H2O <=> 7,8-Dihydroneopterin + 3 Orthophosphate (R04620, EC 3.1.3.1). Catalysed by alkaline phosphatase: Acfer_1880.
7. 7,8-Dihydroneopterin <=> 6-(Hydroxymethyl)-7,8-dihydropterin. 7,8-Dihydroneopterin <=> Glycolaldehyde + 6-(Hydroxymethyl)-7,8-dihydropterin (R03504, EC 4.1.2.25). Catalysed by dihydroneopterin aldolase / 2-amino-4-hydroxy-6-hydroxymethyldihydropteridine diphosphokinase: Acfer_1224.
8. 6-(Hydroxymethyl)-7,8-dihydropterin <=> 6-Hydroxymethyl-7,8-dihydropterin diphosphate. ATP + 6-(Hydroxymethyl)-7,8-dihydropterin <=> AMP + 6-Hydroxymethyl-7,8-dihydropterin diphosphate (R03503, EC 2.7.6.3). Catalysed by dihydroneopterin aldolase / 2-amino-4-hydroxy-6-hydroxymethyldihydropteridine diphosphokinase: Acfer_1224.
9. From the product of step 7: 6-(Hydroxymethyl)-7,8-dihydropterin <=> Dihydropteroate. 6-(Hydroxymethyl)-7,8-dihydropterin + 4-Aminobenzoate <=> Dihydropteroate + H2O (R03066, EC 2.5.1.15). Catalysed by dihydropteroate synthase: Acfer_1225.
10. From the product of step 8: 6-Hydroxymethyl-7,8-dihydropterin diphosphate <=> Dihydropteroate. 6-Hydroxymethyl-7,8-dihydropterin diphosphate + 4-Aminobenzoate <=> Diphosphate + Dihydropteroate (R03067, EC 2.5.1.15). Catalysed by dihydropteroate synthase: Acfer_1225.
11. Dihydropteroate <=> Dihydrofolate. ATP + Dihydropteroate + L-Glutamate <=> ADP + Orthophosphate + Dihydrofolate (R02237, EC 6.3.2.12, 6.3.2.17). Catalysed by dihydrofolate synthase / folylpolyglutamate synthase: Acfer_0398.
12. Dihydrofolate <=> Tetrahydrofolate. Reaction R00936 or R00939. No gene is listed for this step.

Reaction sequence 33 (genes listed for only part of it)
1. 5-Phospho-alpha-D-ribose 1-diphosphate + L-Glutamine <=> 5-Phosphoribosylamine. 5-Phosphoribosylamine + Diphosphate + L-Glutamate <=> L-Glutamine + 5-Phospho-alpha-D-ribose 1-diphosphate + H2O (R01072, EC 2.4.2.14). Catalysed by amidophosphoribosyltransferase: Acfer_1280.
2. 5-Phosphoribosylamine <=> 5'-Phosphoribosylglycinamide. ATP + 5-Phosphoribosylamine + Glycine <=> ADP + Orthophosphate + 5'-Phosphoribosylglycinamide (R04144, EC 6.3.4.13). Catalysed by phosphoribosylamine---glycine ligase: Acfer_1276.
3. 5'-Phosphoribosylglycinamide <=> 5'-Phosphoribosyl-N-formylglycinamide. 10-Formyltetrahydrofolate + 5'-Phosphoribosylglycinamide <=> Tetrahydrofolate + 5'-Phosphoribosyl-N-formylglycinamide (R04325, EC 2.1.2.2). Catalysed by phosphoribosylglycinamide formyltransferase 1: Acfer_1278.
4. 5'-Phosphoribosyl-N-formylglycinamide <=> 2-(Formamido)-N1-(5'-phosphoribosyl)acetamidine. ATP + 5'-Phosphoribosyl-N-formylglycinamide + L-Glutamine + H2O <=> ADP + Orthophosphate + 2-(Formamido)-N1-(5'-phosphoribosyl)acetamidine + L-Glutamate (R04463, EC 6.3.5.3). Catalysed by phosphoribosylformylglycinamidine synthase: Acfer_0906.
5. 2-(Formamido)-N1-(5'-phosphoribosyl)acetamidine <=> Aminoimidazole ribotide. ATP + 2-(Formamido)-N1-(5'-phosphoribosyl)acetamidine <=> ADP + Orthophosphate + Aminoimidazole ribotide (R04208, EC 6.3.3.1). Catalysed by phosphoribosylformylglycinamidine cyclo-ligase: Acfer_1279.
6. Aminoimidazole ribotide <=> 5-Carboxyamino-1-(5-phospho-D-ribosyl)imidazole. Reaction R07404. No gene is listed for this step.
7. 5-Carboxyamino-1-(5-phospho-D-ribosyl)imidazole <=> 1-(5-Phospho-D-ribosyl)-5-amino-4-imidazolecarboxylate (R07405, EC 5.4.99.18). Catalysed by 5-(carboxyamino)imidazole ribonucleotide mutase: Acfer_1281.
8. 1-(5-Phospho-D-ribosyl)-5-amino-4-imidazolecarboxylate <=> 1-(5'-Phosphoribosyl)-5-amino-4-(N-succinocarboxamide)-imidazole. ATP + 1-(5-Phospho-D-ribosyl)-5-amino-4-imidazolecarboxylate + L-Aspartate <=> ADP + Orthophosphate + 1-(5'-Phosphoribosyl)-5-amino-4-(N-succinocarboxamide)-imidazole (R04591, EC 6.3.2.6). Catalysed by phosphoribosylaminoimidazole-succinocarboxamide synthase: Acfer_1485.
9. 1-(5'-Phosphoribosyl)-5-amino-4-(N-succinocarboxamide)-imidazole <=> 1-(5'-Phosphoribosyl)-5-amino-4-imidazolecarboxamide. 1-(5'-Phosphoribosyl)-5-amino-4-(N-succinocarboxamide)-imidazole <=> Fumarate + 1-(5'-Phosphoribosyl)-5-amino-4-imidazolecarboxamide (R04559, EC 4.3.2.2). Catalysed by adenylosuccinate lyase: Acfer_0045.
10. 1-(5'-Phosphoribosyl)-5-amino-4-imidazolecarboxamide <=> 1-(5'-Phosphoribosyl)-5-formamido-4-imidazolecarboxamide. 10-Formyltetrahydrofolate + 1-(5'-Phosphoribosyl)-5-amino-4-imidazolecarboxamide <=> Tetrahydrofolate + 1-(5'-Phosphoribosyl)-5-formamido-4-imidazolecarboxamide (R04560, EC 2.1.2.3). Catalysed by phosphoribosylaminoimidazolecarboxamide formyltransferase / IMP cyclohydrolase: Acfer_1342.
11. 1-(5'-Phosphoribosyl)-5-formamido-4-imidazolecarboxamide <=> IMP. IMP + H2O <=> 1-(5'-Phosphoribosyl)-5-formamido-4-imidazolecarboxamide (R01127, EC 3.5.4.10). Catalysed by phosphoribosylaminoimidazolecarboxamide formyltransferase / IMP cyclohydrolase: Acfer_1342.

Reaction sequence 34 (genes listed for only part of it)
1. Acetyl-CoA + Oxaloacetate <=> Citrate. Reaction R00351. No gene is listed for this step.
2. Citrate <=> Isocitrate. Citrate <=> cis-Aconitate + H2O (R01325, EC 4.2.1.3). Catalysed by aconitate hydratase: Acfer_0096, Acfer_0631, Acfer_1971, Acfer_1973. Then: Isocitrate <=> cis-Aconitate + H2O (R01900, EC 4.2.1.3). Catalysed by aconitate hydratase: Acfer_0096, Acfer_0631, Acfer_1971, Acfer_1973. Alternatively: Citrate <=> Isocitrate (R01324, EC 4.2.1.3). Catalysed by aconitate hydratase: Acfer_0096, Acfer_0631, Acfer_1971, Acfer_1973.
3. Isocitrate <=> 2-Oxoglutarate. Isocitrate + NADP+ <=> Oxalosuccinate + NADPH + H+ (R01899, EC 1.1.1.42). Catalysed by isocitrate dehydrogenase: Acfer_0606. Then: Oxalosuccinate <=> 2-Oxoglutarate + CO2 (R00268, EC 1.1.1.42). Catalysed by isocitrate dehydrogenase: Acfer_0606. Alternatively: Isocitrate + NADP+ <=> 2-Oxoglutarate + CO2 + NADPH + H+ (R00267, EC 1.1.1.42). Catalysed by isocitrate dehydrogenase: Acfer_0606. Alternatively: Isocitrate + NAD+ <=> 2-Oxoglutarate + CO2 + NADH + H+ (R00709, EC 1.1.1.41). Catalysed by isocitrate dehydrogenase (NAD+): Acfer_1968.
4. 2-Oxoglutarate + Enzyme N6-(lipoyl)lysine => [Dihydrolipoyllysine-residue succinyltransferase] S-succinyldihydrolipoyllysine. Reaction R00621 then R03316 or R01700. No gene is listed for this step.
5. [Dihydrolipoyllysine-residue succinyltransferase] S-succinyldihydrolipoyllysine => Succinyl-CoA + Enzyme N6-(dihydrolipoyl)lysine. Reaction R02570. No gene is listed for this step.
6. Enzyme N6-(dihydrolipoyl)lysine <=> Enzyme N6-(lipoyl)lysine. Reaction R07618. No gene is listed for this step.
- Alternative to steps 4-5: 2-Oxoglutarate <=> Succinyl-CoA. 2 Reduced ferredoxin + Succinyl-CoA + CO2 + 2 H+ <=> 2 Oxidized ferredoxin + 2-Oxoglutarate + CoA (R01197, EC 1.2.7.11, 1.2.7.3). Catalysed by 2-oxoglutarate/2-oxoacid ferredoxin oxidoreductase subunit alpha: Acfer_0075; 2-oxoglutarate/2-oxoacid ferredoxin oxidoreductase subunit beta: Acfer_0076; 2-oxoglutarate ferredoxin oxidoreductase subunit delta: Acfer_0074; 2-oxoglutarate ferredoxin oxidoreductase subunit gamma: Acfer_0077.
7. Succinyl-CoA <=> Succinate. Succinyl-CoA + Acetate <=> Acetyl-CoA + Succinate (R10343, EC 2.8.3.18). Catalysed by succinyl-CoA:acetate CoA-transferase: Acfer_1838.
8. Succinate <=> Fumarate. Reaction R02164. No gene is listed for this step.
9. Fumarate <=> (S)-Malate. (S)-Malate <=> Fumarate + H2O (R01082, EC 4.2.1.2). Catalysed by fumarate hydratase, class II: Acfer_2053.
10. (S)-Malate <=> Oxaloacetate. Reaction R00342 or R00361. No gene is listed for this step.

Reaction sequence 35 (genes listed for only part of it)
1. L-Aspartate <=> 4-Phospho-L-aspartate. Reaction R00480 (Acfer_1194), as in step 1 of reaction sequence 3.
2. 4-Phospho-L-aspartate <=> L-Aspartate 4-semialdehyde. Reaction R02291 (Acfer_1195), as in step 2 of reaction sequence 3.
3. L-Aspartate 4-semialdehyde <=> (2S,4S)-4-Hydroxy-2,3,4,5-tetrahydrodipicolinate. Reaction R10147 (Acfer_1193, Acfer_2067), as in step 3 of reaction sequence 4.
4. (2S,4S)-4-Hydroxy-2,3,4,5-tetrahydrodipicolinate <=> 2,3,4,5-Tetrahydrodipicolinate. Reaction R04198 (Acfer_1196), as in step 4 of reaction sequence 4. Alternatively: Reaction R04199 (Acfer_1196), as in step 4 of reaction sequence 4.
5. 2,3,4,5-Tetrahydrodipicolinate <=> N-Succinyl-2-L-amino-6-oxoheptanedioate. Reaction R04365. No gene is listed for this step.
6. N-Succinyl-2-L-amino-6-oxoheptanedioate <=> N-Succinyl-LL-2,6-diaminoheptanedioate. N-Succinyl-LL-2,6-diaminoheptanedioate + 2-Oxoglutarate <=> N-Succinyl-2-L-amino-6-oxoheptanedioate + L-Glutamate (R04475, EC 2.6.1.17). Catalysed by acetylornithine/N-succinyldiaminopimelate aminotransferase: Acfer_0596.
7. N-Succinyl-LL-2,6-diaminoheptanedioate <=> LL-2,6-Diaminoheptanedioate. N-Succinyl-LL-2,6-diaminoheptanedioate + H2O <=> Succinate + LL-2,6-Diaminoheptanedioate (R02734, EC 3.5.1.18). Catalysed by succinyl-diaminopimelate desuccinylase: Acfer_1590.
8. LL-2,6-Diaminoheptanedioate <=> meso-2,6-Diaminoheptanedioate. Reaction R02735 (Acfer_0332), as in step 6 of reaction sequence 4.
9. meso-2,6-Diaminoheptanedioate <=> L-Lysine. Reaction R00451 (Acfer_1632), as in step 7 of reaction sequence 4.

Reaction sequence 36 (genes listed for only part of it)
1. GTP <=> 2,5-Diamino-6-(5-phospho-D-ribosylamino)pyrimidin-4(3H)-one. GTP + 4 H2O <=> Formate + 2,5-Diamino-6-(5-phospho-D-ribosylamino)pyrimidin-4(3H)-one + 2 Orthophosphate (R00425, EC 3.5.4.25). Catalysed by 3,4-dihydroxy 2-butanone 4-phosphate synthase / GTP cyclohydrolase II: Acfer_0355.
2. 2,5-Diamino-6-(5-phospho-D-ribosylamino)pyrimidin-4(3H)-one <=> 5-Amino-6-(5'-phosphoribosylamino)uracil. 2,5-Diamino-6-(5-phospho-D-ribosylamino)pyrimidin-4(3H)-one + H2O <=> 5-Amino-6-(5'-phosphoribosylamino)uracil + Ammonia (R03459, EC 3.5.4.26). Catalysed by diaminohydroxyphosphoribosylaminopyrimidine deaminase / 5-amino-6-(5-phosphoribosylamino)uracil reductase: Acfer_0353.
3. 5-Amino-6-(5'-phosphoribosylamino)uracil <=> 5-Amino-6-(5'-phospho-D-ribitylamino)uracil. 5-Amino-6-(5'-phospho-D-ribitylamino)uracil + NADP+ <=> 5-Amino-6-(5'-phosphoribosylamino)uracil + NADPH + H+ (R03458, EC 1.1.1.193). Catalysed by diaminohydroxyphosphoribosylaminopyrimidine deaminase / 5-amino-6-(5-phosphoribosylamino)uracil reductase: Acfer_0353.
4. 5-Amino-6-(5'-phospho-D-ribitylamino)uracil <=> 5-Amino-6-(1-D-ribitylamino)uracil. Reaction R07280. No gene is listed for this step.
5. New starting compound: D-Ribulose 5-phosphate <=> L-3,4-Dihydroxybutan-2-one 4-phosphate. D-Ribulose 5-phosphate <=> L-3,4-Dihydroxybutan-2-one 4-phosphate + Formate (R07281, EC 4.1.99.12). Catalysed by 3,4-dihydroxy 2-butanone 4-phosphate synthase / GTP cyclohydrolase II: Acfer_0355.
6. 5-Amino-6-(1-D-ribitylamino)uracil + L-3,4-Dihydroxybutan-2-one 4-phosphate <=> 6,7-Dimethyl-8-(D-ribityl)lumazine. 5-Amino-6-(1-D-ribitylamino)uracil + L-3,4-Dihydroxybutan-2-one 4-phosphate <=> 6,7-Dimethyl-8-(D-ribityl)lumazine + 2 H2O + Orthophosphate (R04457, EC 2.5.1.78). Catalysed by 6,7-dimethyl-8-ribityllumazine synthase: Acfer_0356.
7. 6,7-Dimethyl-8-(D-ribityl)lumazine <=> Riboflavin. 2 6,7-Dimethyl-8-(D-ribityl)lumazine <=> Riboflavin + 5-Amino-6-(1-D-ribitylamino)uracil (R00066, EC 2.5.1.9). Catalysed by riboflavin synthase: Acfer_0354.
8. Riboflavin <=> FMN. ATP + Riboflavin <=> ADP + FMN (R00549, EC 2.7.1.26). Catalysed by riboflavin kinase / FMN adenylyltransferase: Acfer_1352.
9. FMN <=> FAD. ATP + FMN <=> Diphosphate + FAD (R00161, EC 2.7.7.2). Catalysed by riboflavin kinase / FMN adenylyltransferase: Acfer_1352.

Reaction sequence 37 (genes listed for only part of it)
1. UDP-N-acetyl-alpha-D-glucosamine <=> UDP-3-O-(3-hydroxytetradecanoyl)-N-acetylglucosamine. (3R)-3-Hydroxytetradecanoyl-[acyl-carrier protein] + UDP-N-acetyl-alpha-D-glucosamine <=> Acyl-carrier protein + UDP-3-O-(3-hydroxytetradecanoyl)-N-acetylglucosamine (R04567, EC 2.3.1.129). Catalysed by UDP-N-acetylglucosamine acyltransferase: Acfer_1688.
2. UDP-3-O-(3-hydroxytetradecanoyl)-N-acetylglucosamine <=> UDP-3-O-(3-hydroxytetradecanoyl)-D-glucosamine. UDP-3-O-(3-hydroxytetradecanoyl)-N-acetylglucosamine + H2O <=> UDP-3-O-(3-hydroxytetradecanoyl)-D-glucosamine + Acetate (R04587, EC 3.5.1.108). Catalysed by UDP-3-O-[3-hydroxymyristoyl] N-acetylglucosamine deacetylase / 3-hydroxyacyl-[acyl-carrier-protein] dehydratase: Acfer_1689.
3. UDP-3-O-(3-hydroxytetradecanoyl)-D-glucosamine <=> UDP-2,3-bis(3-hydroxytetradecanoyl)glucosamine. UDP-3-O-(3-hydroxytetradecanoyl)-D-glucosamine + (3R)-3-Hydroxytetradecanoyl-[acyl-carrier protein] <=> UDP-2,3-bis(3-hydroxytetradecanoyl)glucosamine + Acyl-carrier protein (R04550, EC 2.3.1.191). Catalysed by UDP-3-O-[3-hydroxymyristoyl] glucosamine N-acyltransferase: Acfer_1692.
4. UDP-2,3-bis(3-hydroxytetradecanoyl)glucosamine <=> Lipid X. UDP-2,3-bis(3-hydroxytetradecanoyl)glucosamine + H2O <=> UMP + Lipid X (R04549, EC 3.6.1.54). Catalysed by UDP-2,3-diacylglucosamine hydrolase: Acfer_1687.
5. UDP-2,3-bis(3-hydroxytetradecanoyl)glucosamine + Lipid X <=> Lipid A disaccharide. UDP-2,3-bis(3-hydroxytetradecanoyl)glucosamine + Lipid X <=> UDP + Lipid A disaccharide (R04606, EC 2.4.1.182). Catalysed by lipid-A-disaccharide synthase: Acfer_1686.
6. Lipid A disaccharide <=> 2,3,2'3'-Tetrakis(3-hydroxytetradecanoyl)-D-glucosaminyl-1,6-beta-D-glucosamine 1,4'-bisphosphate. Reaction R04657. No gene is listed for this step.
7. 2,3,2'3'-Tetrakis(3-hydroxytetradecanoyl)-D-glucosaminyl-1,6-beta-D-glucosamine 1,4'-bisphosphate <=> 3-Deoxy-D-manno-octulosonyl-lipid IV(A). 2,3,2'3'-Tetrakis(3-hydroxytetradecanoyl)-D-glucosaminyl-1,6-beta-D-glucosamine 1,4'-bisphosphate + CMP-3-deoxy-D-manno-octulosonate <=> 3-Deoxy-D-manno-octulosonyl-lipid IV(A) + CMP (R04658, EC 2.4.99.12). Catalysed by 3-deoxy-D-manno-octulosonic-acid transferase: Acfer_1684.
8. 3-Deoxy-D-manno-octulosonyl-lipid IV(A) <=> KDO2-lipid IVA. 3-Deoxy-D-manno-octulosonyl-lipid IV(A) + CMP-3-deoxy-D-manno-octulosonate <=> KDO2-lipid IVA + CMP (R05074, EC 2.4.99.13). Catalysed by 3-deoxy-D-manno-octulosonic-acid transferase: Acfer_1684.
9. KDO2-lipid IVA <=> Lauroyl-KDO2-lipid IV(A). Dodecanoyl-[acyl-carrier protein] + KDO2-lipid IVA <=> Lauroyl-KDO2-lipid IV(A) + Acyl-carrier protein (R05146, EC 2.3.1.241). Catalysed by Kdo2-lipid IVA lauroyltransferase/acyltransferase: Acfer_1690.
10. Lauroyl-KDO2-lipid IV(A) <=> KDO2-lipid A. Reaction R05075. No gene is listed for this step.

Reaction sequence 38 (genes listed for only part of it)
1. beta-D-Glucose 6-phosphate <=> D-Glucono-1,5-lactone 6-phosphate. Reaction R02736 or R10907. No gene is listed for this step.
2. D-Glucono-1,5-lactone 6-phosphate <=> 6-Phospho-D-gluconate. D-Glucono-1,5-lactone 6-phosphate + H2O <=> 6-Phospho-D-gluconate (R02035, EC 3.1.1.31). Catalysed by 6-phosphogluconolactonase: Acfer_1970.
3. 6-Phospho-D-gluconate <=> D-Ribulose 5-phosphate. Reaction R01528 or R10221. No gene is listed for this step.
4. D-Ribulose 5-phosphate <=> D-Xylulose 5-phosphate. Reaction R01529 (Acfer_0318), as in step 4 of reaction sequence 12.
5. From the product of step 3: D-Ribulose 5-phosphate <=> D-Ribose 5-phosphate. Reaction R01056 (Acfer_0424), as in step 5 of reaction sequence 12.
6. D-Ribose 5-phosphate + D-Xylulose 5-phosphate <=> Sedoheptulose 7-phosphate + D-Glyceraldehyde 3-phosphate. Reaction R01641 (Acfer_0461), as in step 3 of reaction sequence 12.
7. Sedoheptulose 7-phosphate + D-Glyceraldehyde 3-phosphate <=> D-Erythrose 4-phosphate + D-Fructose 6-phosphate. Reaction R08575 (Acfer_1397), as in step 2 of reaction sequence 12.
8. D-Erythrose 4-phosphate + D-Xylulose 5-phosphate <=> D-Fructose 6-phosphate + D-Glyceraldehyde 3-phosphate. Reaction R01067 (Acfer_0461), as in step 1 of reaction sequence 12.
9. D-Fructose 6-phosphate <=> alpha-D-Glucose 6-phosphate. alpha-D-Glucose 6-phosphate <=> D-Fructose 6-phosphate (R13199, EC 5.3.1.9). Catalysed by glucose-6-phosphate isomerase: Acfer_0593.
10. alpha-D-Glucose 6-phosphate <=> beta-D-Glucose 6-phosphate (R02739, EC 5.3.1.9). Catalysed by glucose-6-phosphate isomerase: Acfer_0593.

Reaction sequence 39 (genes listed for only part of it)
1. alpha-D-Glucose <=> alpha-D-Glucose 6-phosphate. Reaction R01786 or R02189 or R09085. No gene is listed for this step.
2. alpha-D-Glucose 6-phosphate <=> D-Fructose 6-phosphate. Reaction R13199 (Acfer_0593), as in step 9 of reaction sequence 38.
3. D-Fructose 6-phosphate <=> D-Fructose 1,6-bisphosphate. ATP + D-Fructose 6-phosphate <=> ADP + D-Fructose 1,6-bisphosphate (R00756, EC 2.7.1.11). Catalysed by ATP-dependent phosphofructokinase / diphosphate-dependent phosphofructokinase: Acfer_0254.
4. D-Fructose 1,6-bisphosphate <=> Glycerone phosphate + D-Glyceraldehyde 3-phosphate. Reaction R01068 (Acfer_0998), as in step 7 of reaction sequence 7.
5. Glycerone phosphate <=> D-Glyceraldehyde 3-phosphate. Reaction R01015. No gene is listed for this step.
6. D-Glyceraldehyde 3-phosphate <=> 3-Phospho-D-glyceroyl phosphate. Reaction R01061 (Acfer_0930), as in step 5 of reaction sequence 7.
7. 3-Phospho-D-glyceroyl phosphate <=> 3-Phospho-D-glycerate. Reaction R01512 (Acfer_0931), as in step 4 of reaction sequence 7.
8. 3-Phospho-D-glycerate <=> 2-Phospho-D-glycerate. Reaction R01518 (Acfer_0932), as in step 3 of reaction sequence 7.
9. 2-Phospho-D-glycerate <=> Phosphoenolpyruvate. Reaction R00658 (Acfer_0933), as in step 2 of reaction sequence 7.
10. Phosphoenolpyruvate <=> Pyruvate. ATP + Pyruvate <=> ADP + Phosphoenolpyruvate (R00200, EC 2.7.1.40). Catalysed by pyruvate kinase: Acfer_0557.

Reaction sequence 40 (genes listed for only part of it)
1. Phosphoenolpyruvate + D-Erythrose 4-phosphate <=> 2-Dehydro-3-deoxy-D-arabino-heptonate 7-phosphate. Phosphoenolpyruvate + D-Erythrose 4-phosphate + H2O <=> 2-Dehydro-3-deoxy-D-arabino-heptonate 7-phosphate + Orthophosphate (R01826, EC 2.5.1.54). Catalysed by 3-deoxy-7-phosphoheptulonate synthase: Acfer_0908; 3-deoxy-7-phosphoheptulonate synthase: Acfer_1613.
2. 2-Dehydro-3-deoxy-D-arabino-heptonate 7-phosphate <=> 3-Dehydroquinate. 2-Dehydro-3-deoxy-D-arabino-heptonate 7-phosphate <=> 3-Dehydroquinate + Orthophosphate (R03083, EC 4.2.3.4). Catalysed by 3-dehydroquinate synthase: Acfer_1611.
3. 3-Dehydroquinate <=> 3-Dehydroshikimate. 3-Dehydroquinate <=> 3-Dehydroshikimate + H2O (R03084, EC 4.2.1.10). Catalysed by 3-dehydroquinate dehydratase I: Acfer_0294.
4. 3-Dehydroshikimate <=> Shikimate. Reaction R02413. No gene is listed for this step.
5. Shikimate <=> Shikimate 3-phosphate. ATP + Shikimate <=> ADP + Shikimate 3-phosphate (R02412, EC 2.7.1.71). Catalysed by shikimate kinase: Acfer_1606.

This pathway is Metabolic pathways - Acidaminococcus fermentans.
KEGG pathway afn01100
